AGORA2 Streptococcus mutans 5DC8: Reactions with no subsystem
Organism: Streptococcus mutans 5DC8
9 reactions and 13 genes.

1. ATP synthase (four protons for one ATP) (ATPS4), EC 3.6.3.14
   ADP [cytosol] + 4 proton [extracellular space] + hydrogenphosphate [cytosol] -> ATP [cytosol] + Water [cytosol] + 3 proton [cytosol]
   Genes: unknown genes and D816_RS02980 and unknown genes and D816_RS02970 and D816_RS02965 and (I6L88_RS02085 or D816_RS02985) and D816_RS02975

2. cytochrome oxidase bd (ubiquinol-8: 2 protons) (CYTBD), EC 1.10.3.14
   2 proton [cytosol] + 0.5 O2 [cytosol] + Ubiquinol-8 [cytosol] -> Water [cytosol] + 2 proton [extracellular space] + Ubiquinone-8 [cytosol]
   Genes: D816_RS04580 and unknown genes and D816_RS04575 and unknown genes

3. Fe2 NAD oxidoreductase (FE2DH)
   2 Fe2+ + proton + Nicotinamide adenine dinucleotide <-> 2 Fe3+ + Nicotinamide adenine dinucleotide - reduced  (cytosol)
   Genes: D816_RS07305

4. bio1
   0.0079397 10-Formyltetrahydrofolate + 0.0079397 2-Demethylmenaquinone 8 + 0.0079397 5-Methyltetrahydrofolate + 0.0079397 acyl carrier protein + 0.0018061 Peptidoglycan polymer (n subunits) + 0.0079397 Adenosylcobalamin + 0.0018061 Anteisoheptadecanoyllipoteichoic acid (n=24), linked, unsubstituted + 0.0018061 Anteisoheptadecanoyllipoteichoic acid (n=24), linked, N-acetyl-D-glucosamine + 0.0018061 Anteisoheptadecanoyllipoteichoic acid (n=24), linked, D-alanine substituted + 0.0018061 Anteisoheptadecanoyllipoteichoic acid (n=24), linked, glucose substituted + 0.26756 L-alanine + 0.0079397 S-Adenosyl-L-methionine + 0.1934 L-arginine + 0.14833 L-asparagine + 0.14833 L-aspartate + 41.2914 ATP + 0.0079397 calcium(2+) + 0.0079397 Chloride + 0.0085871 cardiolipin (tetraoctadecanoyl, n-C18:0) + 0.0085871 cardiolipin (14-methyl-hexadecanoyl, anteiso-C17) + 0.0085871 cardiolipin (15-methyl-hexadecanoyl, iso-C17) + 0.0079397 Coenzyme A + 0.0079397 Co2+ + 0.026124 CTP + 0.0079397 Cu2+ + 0.056954 L-cysteine + 0.016959 dATP + 0.0099176 dCTP + 0.0099176 dGTP + DNA replication + 0.016959 dTTP + 0.0079397 Flavin adenine dinucleotide oxidized + 0.0079397 Fe2+ + 0.0079397 Fe3+ + 0.261 L-glutamine + 0.261 L-glutamate + 0.40933 Glycine + 0.0018061 glycerol teichoic acid (n=45), linked, unsubstituted + 0.0018061 glycerol teichoic acid (n=45), linked, D-ala substituted + 0.0018061 glycerol teichoic acid (n=45), linked, glucose substituted + 0.0079397 Reduced glutathione + 0.042403 GTP + 41.257 proton + 0.081948 L-histidine + 0.0018061 Isoheptadecanoyllipoteichoic acid (n=24), linked, unsubstituted + 0.0018061 Isoheptadecanoyllipoteichoic acid (n=24), linked, N-acetyl-D-glucosamine + 0.0018061 Isoheptadecanoyllipoteichoic acid (n=24), linked, D-alanine substituted + 0.0018061 Isoheptadecanoyllipoteichoic acid (n=24), linked, glucose substituted + 0.27043 L-isoleucine + 0.0079397 potassium + 0.34746 L-leucine + 0.3237 L-lysine + 0.1135 L-methionine + 0.0079397 magnesium + 0.0079397 Mn2+ + 0.0079397 Menaquinone 8 + 0.0079397 Nicotinamide adenine dinucleotide + 0.0079397 Nicotinamide adenine dinucleotide phosphate + 0.0085871 phosphatidylethanolamine (dioctadecanoyl, n-C18:0) + 0.0085871 Phosphatidylethanolamine (14-methyl-hexadecanoyl, anteiso-C17) + 0.0085871 Phosphatidylethanolamine (15-methyl-hexadecanoyl, iso-C17) + 0.0085871 Phosphatidylglycerol (dioctadecanoyl, n-C18:0) + 0.0085871 Phosphatidylglycerol (14-methyl-hexadecanoyl, anteiso-C17) + 0.0085871 Phosphatidylglycerol (15-methyl-hexadecanoyl, iso-C17) + 0.17619 L-phenylalanine + 0.0079397 Protoheme + 0.16103 L-proline + Protein biosynthesis + 0.0079397 Putrescine + 0.0079397 Pyridoxal 5-phosphate + 0.0079397 Ubiquinone-8 + 0.0079397 Riboflavin + RNA transcription + 0.21675 L-serine + 0.0079397 Siroheme + 0.0079397 sulfate + 0.0079397 Spermidine + 0.0018061 Stearoyllipoteichoic acid (n=24), linked, unsubstituted + 0.0018061 Stearoyllipoteichoic acid (n=24), linked, N-acetyl-D-glucosamine + 0.0018061 Stearoyllipoteichoic acid (n=24), linked, D-alanine substituted + 0.0018061 Stearoyllipoteichoic acid (n=24), linked, glucose substituted + 0.0018061 minor teichoic acid (acetylgalactosamine glucose phosphate, n=30) + 0.0079397 5,6,7,8-Tetrahydrofolate + 0.0079397 Thiamine diphosphate + 0.18684 L-threonine + 0.054496 L-tryptophan + 0.11104 L-tyrosine + 0.0018061 Undecaprenyl diphosphate + 0.028225 UTP + 0.30772 L-valine + 0.0079397 Zinc -> 0.0072242 Peptidoglycan polymer (n-1 subunits) + 41.257 ADP + 0.0079397 apoprotein + Produced biomass + 0.0079397 Cobinamide + 0.0079397 5,6-Dimethylbenzimidazole + 45.354 Water + 41.2491 hydrogenphosphate + 0.1849 Diphosphate  (cytosol)

5. flavin reductase (NAD) (FLVRx), EC 1.5.1.36, 1.5.1.41
   proton + Nicotinamide adenine dinucleotide - reduced + Riboflavin -> Nicotinamide adenine dinucleotide + Reduced riboflavin  (cytosol)
   Genes: D816_RS07165

6. ferredoxin oxidoreductase (FRDOr), EC 1.18.1.2
   Reduced ferredoxin + Nicotinamide adenine dinucleotide phosphate <-> Oxidized ferredoxin + proton + Nicotinamide adenine dinucleotide phosphate - reduced  (cytosol)
   Genes: WP_002262017.1

7. NADH dehydrogenase (menaquinone-8 & 0 protons) (NADH10), EC 1.6.5.3
   proton + Menaquinone 8 + Nicotinamide adenine dinucleotide - reduced -> Menaquinol 8 + Nicotinamide adenine dinucleotide  (cytosol)
   Genes: WP_019322942.1 or I6L88_RS06350

8. NADH dehydrogenase (ubiquinone-8 ) (NADH5), EC 1.6.5.3
   proton + Nicotinamide adenine dinucleotide - reduced + Ubiquinone-8 -> Nicotinamide adenine dinucleotide + Ubiquinol-8  (cytosol)
   Genes: I6L88_RS06350 or WP_019322942.1

9. NADH dehydrogenase (demethylmenaquinone-8 & 0 protons) (NADH9), EC 1.6.5.3
   2-Demethylmenaquinone 8 + proton + Nicotinamide adenine dinucleotide - reduced -> 2-Demethylmenaquinol 8 + Nicotinamide adenine dinucleotide  (cytosol)
   Genes: WP_019322942.1 or I6L88_RS06350